dopamine degradation in Thalassiosira pseudonana
Subsystem of 16bestgem Thalassiosira pseudonana, a genome-scale metabolic model of Thalassiosira pseudonana. It holds 3 reactions and 11 genes.

1. 3,4-Dihydroxyphenylacetaldehyde:NAD+ oxidoreductase (RXN6666-5)
   3,4-dihydroxyphenylacetaldehyde + NAD+ + H2O => 2 H+ + (3,4-dihydroxyphenyl)acetate + NADH  (cytosol)
   Genes: (THAPSDRAFT_268550) or (THAPSDRAFT_21238) or (THAPSDRAFT_34368) or (THAPSDRAFT_32789) or (THAPS_35420) or (THAPSDRAFT_24233) or (THAPSDRAFT_25016)

2. S-Adenosyl-L-methionine:catechol O-methyltransferase (RXN6666-6)
   S-adenosyl-L-methionine + (3,4-dihydroxyphenyl)acetate => S-adenosyl-L-homocysteine + homovanillate + H+  (cytosol)
   Genes: (THAPSDRAFT_261719 and THAPSDRAFT_2039) or (THAPSDRAFT_32375 and THAPSDRAFT_268192)

3. S-Adenosyl-L-methionine:catechol O-methyltransferase (RXN6666-7)
   S-adenosyl-L-methionine + dopamine => H+ + S-adenosyl-L-homocysteine + 3-methoxytyramine  (cytosol)
   Genes: (THAPSDRAFT_32375 and THAPSDRAFT_268192) or (THAPSDRAFT_261719 and THAPSDRAFT_2039)

Genes: THAPSDRAFT_268550, THAPSDRAFT_21238, THAPSDRAFT_34368, THAPSDRAFT_32789, THAPS_35420, THAPSDRAFT_24233, THAPSDRAFT_25016, THAPSDRAFT_261719, THAPSDRAFT_2039, THAPSDRAFT_32375, THAPSDRAFT_268192